One subsystem of EMBL GEMs Eubacterium siraeum DSM 15702, a genome-scale metabolic model of Eubacterium siraeum DSM 15702: 15 reactions and 13 genes.
The model file names no subsystems; reactions are grouped by the subsystem or pathway that their identifiers have in BiGG, VMH, KEGG or MetaCyc, so a group may be only a fragment of its pathway.

reaction | equation | compartment | EC | gene rule | PMID
Acetolactate synthase | H+ + 2 Pyruvate => (S)-2-Acetolactate + CO2 | cytosol | 2.2.1.6 | WP_005354936.1 or WP_005356985.1 or (WP_005354922.1 and WP_005356985.1) or (WP_005354936.1 and WP_005355152.1) or (WP_005354936.1 and WP_005356988.1) | -
Ketol-acid reductoisomerase (2,3-dihydroxy-3-methylbutanoate) | (R)-2,3-Dihydroxy-3-methylbutanoate + NADP+ <=> (S)-2-Acetolactate + H+ + NADPH | cytosol | 1.1.1.86 | WP_005356989.1 | -
Dihydroxy-acid dehydratase (2,3-dihydroxy-3-methylbutanoate) | (R)-2,3-Dihydroxy-3-methylbutanoate => 3-Methyl-2-oxobutanoate + H2O | cytosol | 4.2.1.9 | WP_005353398.1 | -
2-isopropylmalate synthase | 3-Methyl-2-oxobutanoate + Acetyl-CoA + H2O => 3-Carboxy-3-hydroxy-4-methylpentanoate + CoA + H+ | cytosol | 2.3.3.13 | WP_019662392.1 | -
2-isopropylmalate hydratase | 2-Isopropylmaleate + H2O <=> 3-Carboxy-3-hydroxy-4-methylpentanoate | cytosol | 4.2.1.33 | WP_005354920.1 and WP_019662704.1 | -
Valine transaminase | 2-Oxoglutarate + L-Valine <=> 3-Methyl-2-oxobutanoate + L-Glutamate | cytosol | 2.6.1.6 | WP_005356204.1 | -
Isoleucine transaminase | 2-Oxoglutarate + L-Isoleucine <=> (S)-3-Methyl-2-oxopentanoate + L-Glutamate | cytosol | 2.6.1.42 | WP_005356204.1 | -
Leucine transaminase | 2-Oxoglutarate + L-Leucine <=> 4-Methyl-2-oxopentanoate + L-Glutamate | cytosol | 2.6.1.67 | WP_005356204.1 | -
3-isopropylmalate dehydrogenase | 3-Carboxy-2-hydroxy-4-methylpentanoate + NAD+ => 3-Carboxy-4-methyl-2-oxopentanoate + H+ + NADH | cytosol | 1.1.1.85 | WP_005354911.1 | -
2-Oxo-4-methyl-3-carboxypentanoate decarboxylation | 3-Carboxy-4-methyl-2-oxopentanoate + H+ => 4-Methyl-2-oxopentanoate + CO2 | cytosol | 1.1.1.85 | WP_005354911.1 (can also be spontaneous) | -
3-isopropylmalate dehydratase | 3-Carboxy-2-hydroxy-4-methylpentanoate <=> 2-Isopropylmaleate + H2O | cytosol | 4.2.1.33 | WP_005354920.1 and WP_019662704.1 | -
L-threonine deaminase | L-Threonine => 2-Oxobutanoate + Ammonium | cytosol | 4.3.1.19 | WP_005354703.1 | -
2-aceto-2-hydroxybutanoate synthase | 2-Oxobutanoate + H+ + Pyruvate => (S)-2-Aceto-2-hydroxybutanoate + CO2 | cytosol | 2.2.1.6 | (WP_005354922.1 and WP_005354936.1) or (WP_005354922.1 and WP_005356985.1) or (WP_005354936.1 and WP_005355152.1) or (WP_005354936.1 and WP_005356988.1) | -
Ketol-acid reductoisomerase (2-Acetolactate) | (S)-2-Aceto-2-hydroxybutanoate + H+ + NADPH <=> (R)-2,3-Dihydroxy-3-methylpentanoate + NADP+ | cytosol | 1.1.1.86 | WP_005356989.1 | -
Dihydroxy-acid dehydratase (2,3-dihydroxy-3-methylpentanoate) | (R)-2,3-Dihydroxy-3-methylpentanoate => (S)-3-Methyl-2-oxopentanoate + H2O | cytosol | 4.2.1.9 | WP_005353398.1 | -

Genes: WP_005354922.1, WP_005354936.1, WP_005356985.1, WP_005355152.1, WP_005356988.1, WP_005353398.1, WP_005356204.1, WP_005354911.1, WP_005354920.1, WP_019662704.1, WP_019662392.1, WP_005356989.1, WP_005354703.1

Subsystem: Valine, leucine, and isoleucine metabolism